One subsystem of filtered-Reactions.tbl (DriesClose/Validation-PaRMMoSaHN), a genome-scale metabolic model of an organism or community that the file does not name: 6 reactions and 1 gene.

1. L-cystathionine cysteine-lyase (deaminating; 2-oxobutanoate-forming), EC 4.4.1.1, 4.2.1.15
   H2O + Cystathionine => NH3 + 2-Oxobutyrate + L-Cysteine  (cytosol)
   Genes: NOEMGP_01710

2. L-Cysteine hydrogen-sulfide-lyase (deaminating; pyruvate-forming), EC 4.4.1.1, 4.2.1.15
   H2O + L-Cysteine => Pyruvate + H+ + NH3 + H2S  (cytosol)
   Genes: NOEMGP_01710

3. L-Cystine L-Cysteine-lyase (deaminating), EC 4.4.1.1, 4.2.1.15
   H2O + L-Cystine <=> Pyruvate + NH3 + Thiocysteine  (cytosol)
   Genes: NOEMGP_01710

4. Selenomethionine methanethiol-lyase (deaminating), EC 4.4.1.11
   H2O + Selenomethionine <=> NH3 + 2-Oxobutyrate + Methaneselenol  (cytosol)
   Genes: NOEMGP_01710

5. Selenocystathionine Lysteine-lyase (deaminating), EC 4.4.1.1, 4.2.1.15
   H2O + Selenocystathionine <=> NH3 + 2-Oxobutyrate + Selenocysteine  (cytosol)
   Genes: NOEMGP_01710

6. 2-Aminobut-2-enoate aminohydrolase (spontaneous), EC 4.4.1.2
   H2O + 2-Aminobut-2-enoate => NH3 + 2-Oxobutyrate  (cytosol)
   Genes: NOEMGP_01710

Subsystem: homocysteine and cysteine interconversion